D-Glutamine and D-glutamate metabolism in [Clostridium] sp. CAG:343 (metagenomic species pangenome msp_0586)
Subsystem of Gut microbiome atlas model msp_0586, a genome-scale metabolic model of [Clostridium] sp. CAG:343 (metagenomic species pangenome msp_0586). It holds 4 reactions.
The model file names no subsystems; reactions are grouped by the subsystem or pathway that their identifiers have in BiGG, VMH, KEGG or MetaCyc, so a group may be only a fragment of its pathway.

- L-Glutamate <=> D-Glutamate in the cytosol. L-Glutamate racemase (EC 5.1.1.3), no gene assigned.
- ATP + D-Glutamate + UDP-N-acetylmuramoyl-L-alanine => ADP + Phosphate + H+ + UDP-N-acetylmuramoyl-L-alanyl-D-glutamate in the cytosol. UDP-N-acetylmuramoyl-L-alanine:D-glutamate ligase(ADP-forming) (EC 6.3.2.9), no gene assigned.
- H2O + D-Glutamine => NH3 + D-Glutamate in the cytosol. D-Glutamine amidohydrolase (EC 3.5.1.2, 3.5.1.35, 3.5.1.38), no gene assigned.
- ATP + L-Alanine + UDP-MurNAc => ADP + Phosphate + H+ + UDP-N-acetylmuramoyl-L-alanine in the cytosol. UDP-N-acetylmuramate:L-alanine ligase (ADP-forming) (EC 6.3.2.8), no gene assigned.